Propanoate metabolism in Enterococcus faecalis 599951
Subsystem of AGORA2 Enterococcus faecalis 599951, a genome-scale metabolic model of Enterococcus faecalis 599951, version 2.01. It holds 4 reactions and 4 genes.

1. Acetoacetyl Coenzyme A:Acetate Coa-Transferase, EC 6.2.1.16
   Acetoacetate + ATP + CoA -> Acetoacetyl-CoA + AMP + Diphosphate  (cytosol)
   Genes: WM3_RS06315 and unknown gene

2. 2-Oxobutanoate formate lyase, EC 2.3.1.54
   2-Oxobutanoate + CoA -> Formate + Propanoyl-CoA  (cytosol)
   Genes: WM3_RS14150

3. Phosphate acetyltransferase, EC 2.3.1.8
   phosphate + Propanoyl-CoA -> CoA + Propanoyl phosphate  (cytosol)
   Genes: WM3_RS10865

4. Propionate kinase, EC 2.7.2.1
   ADP + Propanoyl phosphate <-> ATP + Propionate  (cytosol)
   Genes: WM3_RS15765